Pathway: Ubiquinone and other terpenoid-quinone biosynthesis - Cutibacterium acnes TypeIA2 P.acn33
KEGG pathway paz00130
Organism: Cutibacterium acnes TypeIA2 P.acn33 (Prokaryotes > Bacteria > Actinomycetota > Cutibacterium)
Projected from a reference pathway through KEGG orthologs, so not all of it need apply to this organism.
Class: Metabolism > Metabolism of cofactors and vitamins

Menaquinone biosynthesis, chorismate (+ polyprenyl-PP) => menaquinol (module M00116, partly present):
(1) Chorismate <=> Isochorismate (R01717, EC 5.4.4.2). Catalysed by menaquinone-specific isochorismate synthase: TIA2EST2_04415, TIA2EST2_09420.
(2) Isochorismate => 2-Succinyl-5-enolpyruvyl-6-hydroxy-3-cyclohexene-1-carboxylate. Isochorismate + 2-Oxoglutarate <=> 2-Succinyl-5-enolpyruvyl-6-hydroxy-3-cyclohexene-1-carboxylate + CO2 (R08165, EC 2.2.1.9). Catalysed by 2-succinyl-5-enolpyruvyl-6-hydroxy-3-cyclohexene-1-carboxylate synthase: TIA2EST2_04410.
(3) 2-Succinyl-5-enolpyruvyl-6-hydroxy-3-cyclohexene-1-carboxylate => (1R,6R)-6-Hydroxy-2-succinylcyclohexa-2,4-diene-1-carboxylate. Reaction R08166. No gene is listed for this step.
(4) (1R,6R)-6-Hydroxy-2-succinylcyclohexa-2,4-diene-1-carboxylate => 2-Succinylbenzoate. 2-Succinylbenzoate + H2O <=> (1R,6R)-6-Hydroxy-2-succinylcyclohexa-2,4-diene-1-carboxylate (R04031, EC 4.2.1.113). Catalysed by o-succinylbenzoate synthase: TIA2EST2_04405.
(5) 2-Succinylbenzoate => 2-Succinylbenzoyl-CoA. ATP + 2-Succinylbenzoate + CoA <=> AMP + Diphosphate + 2-Succinylbenzoyl-CoA (R04030, EC 6.2.1.26). Catalysed by o-succinylbenzoate---CoA ligase: TIA2EST2_04425.
(6) 2-Succinylbenzoyl-CoA <=> 1,4-Dihydroxy-2-naphthoyl-CoA. 2-Succinylbenzoyl-CoA <=> 1,4-Dihydroxy-2-naphthoyl-CoA + H2O (R07263, EC 4.1.3.36). Catalysed by naphthoate synthase: TIA2EST2_04430.
(7) 1,4-Dihydroxy-2-naphthoyl-CoA => 1,4-Dihydroxy-2-naphthoate. Reaction R07262. No gene is listed for this step.
(8) 1,4-Dihydroxy-2-naphthoate + all-trans-Polyprenyl diphosphate => Demethylmenaquinol. all-trans-Polyprenyl diphosphate + 1,4-Dihydroxy-2-naphthoate <=> Demethylmenaquinol + Diphosphate + CO2 (R10757, EC 2.5.1.74). Catalysed by 1,4-dihydroxy-2-naphthoate polyprenyltransferase: TIA2EST2_09470.
(9) Demethylmenaquinol => Menaquinol. Demethylmenaquinol + S-Adenosyl-L-methionine <=> Menaquinol + S-Adenosyl-L-homocysteine (R09736, EC 2.1.1.163). Catalysed by demethylmenaquinone methyltransferase / 2-methoxy-6-polyprenyl-1,4-benzoquinol methylase: ubiE (TIA2EST2_09435).

Further reactions:
* 2-Methoxy-6-all-trans-polyprenyl-1,4-benzoquinol => 5-Methoxy-2-methyl-3-(all-trans-polyprenyl)benzene-1,4-diol. S-Adenosyl-L-methionine + 2-Methoxy-6-all-trans-polyprenyl-1,4-benzoquinol <=> S-Adenosyl-L-homocysteine + 5-Methoxy-2-methyl-3-(all-trans-polyprenyl)benzene-1,4-diol (R09737, EC 2.1.1.201). Catalysed by demethylmenaquinone methyltransferase / 2-methoxy-6-polyprenyl-1,4-benzoquinol methylase: ubiE.
* 2-Polyprenyl-6-methoxy-1,4-benzoquinone + S-Adenosyl-L-methionine <=> 2-Polyprenyl-3-methyl-6-methoxy-1,4-benzoquinone + S-Adenosyl-L-homocysteine (R08774). Catalysed by demethylmenaquinone methyltransferase / 2-methoxy-6-polyprenyl-1,4-benzoquinol methylase: ubiE.
